Cardiolipin Biosynthesis CL(15:0/17:0/17:0/22:0) (SMP0279301)

Organism: Mus musculus
Category: Metabolite Pathway / Metabolic

Summary:
Cardiolipin (CL) is an important component of the inner mitochondrial membrane where it constitutes about 20% of the total lipid composition. It is essential for the optimal function of numerous enzymes that are involved in mitochondrial energy metabolism (Wikipedia). Cardiolipin biosynthesis occurs mainly in the mitochondria, but there also exists an alternative synthesis route for CDP-diacylglycerol that takes place in the endoplasmic reticulum. This second route may supplement this pathway. All membrane-localized enzymes are coloured dark green in the image. First, dihydroxyacetone phosphate (or glycerone phosphate) from glycolysis is used by the cytosolic enzyme glycerol-3-phosphate dehydrogenase [NAD(+)] to synthesize sn-glycerol 3-phosphate. Second, the mitochondrial outer membrane enzyme glycerol-3-phosphate acyltransferase esterifies an acyl-group to the sn-1 position of sn-glycerol 3-phosphate to form 1-acyl-sn-glycerol 3-phosphate (lysophosphatidic acid or LPA). Third, the enzyme 1-acyl-sn-glycerol-3-phosphate acyltransferase converts LPA into phosphatidic acid (PA or 1,2-diacyl-sn-glycerol 3-phosphate) by esterifying an acyl-group to the sn-2 position of the glycerol backbone. PA is then transferred to the inner mitochondrial membrane to continue cardiolipin synthesis. Fourth, magnesium-dependent phosphatidate cytidylyltransferase catalyzes the conversion of PA into CDP-diacylglycerol. Fifth, CDP-diacylglycerol--glycerol-3-phosphate 3-phosphatidyltransferase synthesizes phosphatidylglycerophosphate (PGP). Sixth, phosphatidylglycerophosphatase and protein-tyrosine phosphatase dephosphorylates PGP to form phosphatidylglycerol (PG). Last, cardiolipin synthase catalyzes the synthesis of cardiolipin by transferring a phosphatidyl group from a second CDP-diacylglycerol to PG. It requires a divalent metal cation cofactor.

References:
PMID 3027100, PMID 3755721, PMID 3015943, PMID 1721057, PMID 16682971, PMID 16141072